1123523.3 (emmamglass/PATHGENN): Tryptophan metabolism
Organism: Staphylococcus aureus subsp. aureus 11819-97
10 reactions and 13 genes.
The model file names no subsystems; reactions are grouped by the subsystem or pathway that their identifiers have in BiGG, VMH, KEGG or MetaCyc, so a group may be only a fragment of its pathway.
Gene identifiers with a prefix, such as sau:SA1924, appear to be sequence matches in KEGG and can belong to other species.

1. 5-Hydroxyindoleacetaldehyde:NAD+ oxidoreductase (rxn33432_c), EC 1.2.1.3
   5-Hydroxyindoleacetaldehyde + H2O + NAD <=> 5-Hydroxyindoleacetate + NADH + 2 H+  (cytosol)
   Genes: sau:SA1924 or suz:MS7_0161 or sar:SAR2013

2. Indole Acetamide Hydrolase (rxn38702_c), EC 3.5.1.4
   Indole-3-acetamide + H2O => NH3 + Indoleacetate  (cytosol)
   Genes: vei:Veis_0353 or lagg:B0E33_10030 or suz:MS7_2673

3. Indole-3-acetaldehyde:NAD+ oxidoreductase (rxn31901_c), EC 1.2.1.3
   Indoleacetaldehyde + H2O + NAD <=> Indoleacetate + NADH + 2 H+  (cytosol)
   Genes: sau:SA1924 or suz:MS7_0161 or sar:SAR2013

4. Indolepyruvate Decarboxylase (rxn18925_c), EC 4.1.1.43, 4.1.1.74
   Indolepyruvate + H+ <=> CO2 + Indoleacetaldehyde  (cytosol)
   Genes: schr:DWB92_02035

5. Arylformamidase (rxn34212_c), EC 3.5.1.9
   N-Formylkynurenine + H2O <=> L-Kynurenine + Formate + H+  (cytosol)
   Genes: sply:Q5A_016075 or smu:SMU_1172c

6. Aryl-formylamine amidohydrolase (rxn03362_c), EC 3.5.1.9
   5-Hydroxy-N-formylkynurenine + H2O <=> 5-Hydroxykynurenine + Formate + H+  (cytosol)
   Genes: sply:Q5A_016075 or smu:SMU_1172c

7. N-Formylanthranilate amidohydrolase (rxn00729_c), EC 3.5.1.9
   Formylanthranilate + H2O <=> Formate + H+ + Anthranilate  (cytosol)
   Genes: sply:Q5A_016075 or smu:SMU_1172c

8. Hydorogen-peroxide:hydrogen-peroxide oxidoreductase (rxn11962_c), EC 1.11.1.21, 1.11.1.6
   2 3-Hydroxyanthranilate + 4 O2 => 2 O2- + Cinnavalininate + 2 H2O2 + 2 H+  (cytosol)
   Genes: rsa:RSal33209_0845 or suz:MS7_1293

9. Acetyl-CoA:aralkylamine N-acetyltransferase (rxn02084_c), EC 2.3.1.87
   Serotonin + Acetyl-CoA => N-Acetylserotonin + CoA + H+  (cytosol)
   Genes: dto:TOL2_C19160

10. 2-Oxoadipate Dehydrogenase Complex (rxn33618_c), EC 1.2.4.2, 1.8.1.4, 2.3.1.61
   NAD + CoA + 2-Oxoadipate <=> NADH + CO2 + Glutaryl-CoA  (cytosol)
   Genes: sav:SAV1413

Genes: sau:SA1924, suz:MS7_0161, sar:SAR2013, vei:Veis_0353, lagg:B0E33_10030, suz:MS7_2673, schr:DWB92_02035, sply:Q5A_016075, smu:SMU_1172c, rsa:RSal33209_0845, suz:MS7_1293, dto:TOL2_C19160, sav:SAV1413